One subsystem of Path2Models BMID000000140822, a genome-scale metabolic model of Pantoea ananatis LMG 5342: 29 reactions and 25 genes.
The model assigns no subsystems; reactions are grouped by the KEGG pathway of their KEGG reaction, so a group may be only a fragment of its pathway. Arrows are two-way because the pipeline did not curate directions.

- alpha-D-glucose 6-phosphate(2-) <-> alpha-D-glucose 1-phosphate(2-) in the intracellular. alpha-D-Glucose 1-phosphate 1,6-phosphomutase (EC 5.4.2.10, 5.4.2.2, 5.4.2.5, 5.4.2.6, 5.4.2.8), encoded by PANA5342_3133 or MetaCyc_GJWO_3181_MONOMER.
- H(+) + diphosphate(3-) + UDP-D-glucose(2-) <-> H(+) + UTP (3-) + alpha-D-glucose 1-phosphate(2-) in the intracellular. UTP:alpha-D-glucose-1-phosphate uridylyltransferase (EC 2.7.7.9), encoded by PANA5342_1591 or PANA5342_2076 or MetaCyc_GJWO_1629_MONOMER or MetaCyc_GJWO_2118_MONOMER.
- alpha-D-galactose 1-phosphate(2-) + UDP-D-glucose(2-) <-> alpha-D-glucose 1-phosphate(2-) + UDP-alpha-D-galactose in the intracellular. UDP-glucose:alpha-D-galactose-1-phosphate uridylyltransferase (EC 2.7.7.12), encoded by PANA5342_3085 or MetaCyc_GJWO_3130_MONOMER.
- UDP-D-glucose(2-) <-> UDP-alpha-D-galactose in the intracellular. UDP-glucose 4-epimerase (EC 5.1.3.2), encoded by PANA5342_0141 or PANA5342_1592 or MetaCyc_GJWO_145_MONOMER or MetaCyc_GJWO_1630_MONOMER.
- H(+) + diphosphate(3-) + UDP-alpha-D-galactose <-> H(+) + UTP (3-) + alpha-D-galactose 1-phosphate(2-) in the intracellular. UTP:alpha-D-galactose-1-phosphate uridylyltransferase (EC 2.7.7.10), encoded by PANA5342_3085 or MetaCyc_GJWO_3130_MONOMER.
- H(+) + alpha-D-galactose 1-phosphate(2-) + ADP <-> ATP + D-galactopyranose in the intracellular. ATP:D-galactose 1-phosphotransferase (EC 2.7.1.6), encoded by PANA5342_3086.
- raffinose + D-galactopyranose <-> stachyose + H2O in the intracellular. R03634 (EC 3.2.1.22), encoded by PANA5342_0841.
- stachyose + H2O <-> beta-D-fructofuranose + manninotriose in the intracellular. Stachyose fructohydrolase (EC 3.2.1.26), encoded by PANA5342_4079.
- melibiose + D-galactopyranose <-> manninotriose + H2O in the intracellular. R05549 (EC 3.2.1.22), encoded by PANA5342_0841.
- sucrose + H2O <-> beta-D-fructofuranose + D-glucopyranose in the intracellular. sucrose glucohydrolase (EC 3.2.1.10, 3.2.1.20, 3.2.1.26, 3.2.1.48), encoded by PANA5342_0558 or PANA5342_0756.
- H2O + raffinose <-> melibiose + beta-D-fructofuranose in the intracellular. Raffinose fructohydrolase (EC 3.2.1.26), encoded by PANA5342_4079.
- melibiose + H2O <-> D-glucopyranose + D-galactopyranose in the intracellular. melibiose galactohydrolase (EC 3.2.1.20, 3.2.1.22), encoded by PANA5342_0841.
- H2O + raffinose <-> sucrose + D-galactopyranose in the intracellular. Raffinose galactohydrolase (EC 3.2.1.22), encoded by PANA5342_0841.
- H2O + 3-beta-D-galactosyl-sn-glycerol <-> alditol + D-galactopyranose in the intracellular. Galactosylglycerol galactohydrolase (EC 3.2.1.22), encoded by PANA5342_0841.
- H2O + Epimelibiose <-> D-mannopyranose + D-galactopyranose in the intracellular. Epimelibiose galactohydrolase (EC 3.2.1.22), encoded by PANA5342_0841.
- H2O + 1-O-β-D-glucopyranosyl-D-mannitol <-> D-glucitol + D-galactopyranose in the intracellular. Melibiitol galactohydrolase (EC 3.2.1.22), encoded by PANA5342_0841.
- H2O + alpha-D-galactosyl-(1->3)-1D-myo-inositol <-> myo-inositol + D-galactopyranose in the intracellular. 3-O-alpha-D-Galactosyl-1D-myo-inositol galactohydrolase (EC 3.2.1.22), encoded by PANA5342_0841.
- H2O + lactose <-> D-galactopyranose + alpha-D-glucose in the intracellular. Lactose galactohydrolase (EC 3.2.1.108, 3.2.1.23), encoded by PANA5342_4083.
- H(+) + alpha-D-glucose 6-phosphate(2-) + ADP <-> ATP + alpha-D-glucose in the intracellular. ATP:alpha-D-glucose 6-phosphotransferase (EC 2.7.1.1, 2.7.1.2), encoded by PANA5342_1306 or PANA5342_p10154.
- H2O + alpha-D-glucose 6-phosphate(2-) <-> phosphate + alpha-D-glucose in the intracellular. alpha-D-Glucose 6-phosphate phosphohydrolase (EC 3.1.3.9), encoded by PANA5342_1306 or PANA5342_p10154.
- H2O + galactan <-> galactan + D-galactopyranose in the intracellular. Galactan galactohydrolase (EC 3.2.1.23), encoded by PANA5342_4083.
- 2 H(+) + D-tagatose 1,6-bisphosphate + UDP <-> UTP (3-) + D-tagatofuranose 6-phosphate(2-) in the intracellular. UTP:D-Tagatose 6-phosphate 1-phosphotransferase (EC 2.7.1.11), encoded by PANA5342_0167 or PANA5342_2335.
- H(+) + D-tagatose 1,6-bisphosphate + ADP <-> ATP + D-tagatofuranose 6-phosphate(2-) in the intracellular. ATP:D-tagatose-6-phosphate 1-phosphotransferase (EC 2.7.1.11, 2.7.1.144, 2.7.1.145, 2.7.1.56), encoded by PANA5342_0167 or PANA5342_2335.
- 2 H(+) + D-tagatose 1,6-bisphosphate + CDP <-> CTP(3-) + D-tagatofuranose 6-phosphate(2-) in the intracellular. CTP:D-Tagatose 6-phosphate 1-phosphotransferase (EC 2.7.1.11), encoded by PANA5342_0167 or PANA5342_2335.
- 2 H(+) + D-tagatose 1,6-bisphosphate + IDP <-> ITP(3-) + D-tagatofuranose 6-phosphate(2-) in the intracellular. ITP:D-Tagatose 6-phosphate 1-phosphotransferase (EC 2.7.1.11), encoded by PANA5342_0167 or PANA5342_2335.
- D-tagatofuranose 6-phosphate(2-) <-> D-galactose 6-phosphate in the intracellular. D-Galactose 6-phosphate ketol-isomerase (EC 5.3.1.26), encoded by MetaCyc_GJWO_2351_MONOMER.
- UDP-alpha-D-galactose <-> UDP-alpha-D-galactofuranose in the intracellular. UDP-D-galactopyranose furanomutase (EC 5.4.99.9), no gene assigned.
- D-tagatose 1,6-bisphosphate <-> D-glyceraldehyde 3-phosphate + glycerone phosphate in the intracellular. D-tagatose 1,6-bisphosphate D-glyceraldehyde-3-phosphate-lyase (glycerone-phosphate-forming) (EC 4.1.2.40), encoded by MetaCyc_GJWO_574_MONOMER.
- H2O + N-acetyl-D-galactosamine 6-phosphate <-> acetate + D-galactosamine 6-phosphate in the intracellular. N-acetyl-D-galactosamine 6-phosphate amidohydrolase (EC 3.5.1.25), encoded by MetaCyc_GJWO_3191_MONOMER.

Genes: PANA5342_3133, MetaCyc_GJWO_3181_MONOMER, PANA5342_1306, PANA5342_p10154, PANA5342_1591, PANA5342_2076, MetaCyc_GJWO_1629_MONOMER, MetaCyc_GJWO_2118_MONOMER, PANA5342_0841, PANA5342_0167, PANA5342_2335, PANA5342_4079, PANA5342_0558, PANA5342_0756, PANA5342_4083, PANA5342_0141, PANA5342_1592, MetaCyc_GJWO_145_MONOMER, MetaCyc_GJWO_1630_MONOMER, PANA5342_3085, MetaCyc_GJWO_3130_MONOMER, PANA5342_3086, MetaCyc_GJWO_574_MONOMER, MetaCyc_GJWO_2351_MONOMER, MetaCyc_GJWO_3191_MONOMER

Subsystem: Galactose metabolism